lutein biosynthesis in an organism or community that the file does not name
Subsystem of ccme_p (ZOROLOLO/Chroococcidiopsis_GEM), a genome-scale metabolic model of an organism or community that the file does not name. It holds 5 reactions and 1 gene.

reaction | equation | compartment | EC | gene rule | PMID
carotenoid beta-end group lyase (decyclizing) | Lycopene → gamma-Carotene | cytosol | 5.5.1.19 | NZ_CP083761_1_943 | -
carotenoid beta-end group lyase (decyclizing) | gamma-Carotene → beta-Carotene | cytosol | 5.5.1.19 | NZ_CP083761_1_943 | -
carotenoid beta-end group lyase (decyclizing) | delta-Carotene → alpha-Carotene | cytosol | 5.5.1.19 | NZ_CP083761_1_943 | -
carotenoid beta-end group lyase (decyclizing) | Neurosporene → beta-Zeacarotene | cytosol | 5.5.1.19 | NZ_CP083761_1_943 | -
carotenoid beta-end group lyase (decyclizing) | beta-Zeacarotene → 7,8-Dihydro-beta-carotene | cytosol | 5.5.1.19 | NZ_CP083761_1_943 | -